Reactions with no subsystem in Eggerthella sp. YY7918
Subsystem of AGORA 1.03 Eggerthella sp. YY7918, a genome-scale metabolic model of Eggerthella sp. YY7918. It holds 12 reactions and 39 genes.

1. ATP synthase (four protons for one ATP)
   ADP [cytosol] + 4 proton [extracellular space] + hydrogenphosphate [cytosol] -> ATP [cytosol] + Water [cytosol] + 3 proton [cytosol]
   Genes: 502558.6.peg.1987 and 502558.6.peg.1985 and 502558.6.peg.1986 and 502558.6.peg.1982 and 502558.6.peg.1983 and 502558.6.peg.1984 and 502558.6.peg.1988 and 502558.6.peg.1981

2. cytochrome oxidase bd (ubiquinol-8: 2 protons)
   2 proton [cytosol] + 0.5 O2 [cytosol] + Ubiquinol-8 [cytosol] -> Water [cytosol] + 2 proton [extracellular space] + Ubiquinone-8 [cytosol]
   Genes: (502558.6.peg.322 and 502558.6.peg.323) or (502558.6.peg.1015) or ((502558.6.peg.1957 or 502558.6.peg.1456) and (502558.6.peg.1455 or 502558.6.peg.1958))

3. cytochrome oxidase bd (menaquinol-8: 2 protons)
   2 proton [cytosol] + Menaquinol 8 [cytosol] + 0.5 O2 [cytosol] -> Water [cytosol] + 2 proton [extracellular space] + Menaquinone 8 [cytosol]
   Genes: 502558.6.peg.322 or 502558.6.peg.323 or 502558.6.peg.1015

4. Trimethylamine N-oxide reductase menaquinol 8 (extracellular)
   proton [extracellular space] + Menaquinol 8 [cytosol] + Trimethylamine N-oxide [extracellular space] <-> Water [extracellular space] + Menaquinone 8 [cytosol] + trimethylamine [extracellular space]

5. biomass345
   0.0030965 10-Formyltetrahydrofolate + 0.0030965 2-Demethylmenaquinone 8 + 0.0030965 5-Methyltetrahydrofolate + 0.0030965 acyl carrier protein + 0.025011 Peptidoglycan polymer (n subunits) + 0.0030965 Adenosylcobalamin + 0.42793 L-alanine + 0.0030965 S-Adenosyl-L-methionine + 0.2467 L-argininium(1+) + 0.20083 L-asparagine + 0.20083 L-aspartate(1-) + 40.1102 ATP + 0.0030965 calcium(2+) + 0.0030965 Chloride + 0.010648 cardiolipin (tetraoctadecanoyl, n-C18:0) + 0.010648 cardiolipin (14-methyl-hexadecanoyl, anteiso-C17) + 0.010648 cardiolipin (15-methyl-hexadecanoyl, iso-C17) + 0.0030965 Coenzyme A + 0.0030965 Co2+ + 0.025011 core oligosaccharide lipid A + 0.084104 CTP + 0.0030965 Cu2+ + 0.076146 L-cysteine + 0.016021 dATP + 0.016021 dCTP + 0.016021 dGTP + DNA replication + 0.016021 dTTP + 0.0030965 Flavin adenine dinucleotide oxidized + 0.0030965 Fe2+ + 0.0030965 Fe3+ + 0.21909 L-glutamine + 0.21909 L-glutamate(1-) + 0.50987 Glycine + 0.0030965 Reduced glutathione + 0.13541 GTP + 35.5403 Water + 0.079264 L-histidine + 0.2418 L-isoleucine + 0.0030965 potassium + 0.37539 L-leucine + 0.28544 L-lysinium(1+) + 0.1278 L-methionine + 0.0030965 magnesium + 0.0030965 Mn2+ + 0.0030965 Menaquinone 8 + 0.0030965 Nicotinamide adenine dinucleotide + 0.0030965 Nicotinamide adenine dinucleotide phosphate + 0.010648 phosphatidylethanolamine (dioctadecanoyl, n-C18:0) + 0.010648 Phosphatidylethanolamine (14-methyl-hexadecanoyl, anteiso-C17) + 0.010648 Phosphatidylethanolamine (15-methyl-hexadecanoyl, iso-C17) + 0.010648 Phosphatidylglycerol (dioctadecanoyl, n-C18:0) + 0.010648 Phosphatidylglycerol (14-methyl-hexadecanoyl, anteiso-C17) + 0.010648 Phosphatidylglycerol (15-methyl-hexadecanoyl, iso-C17) + 0.15452 L-phenylalanine + 0.0030965 Protoheme + 0.18435 L-proline + Protein biosynthesis + 0.0030965 Putrescine + 0.0030965 Pyridoxal 5-phosphate + 0.0030965 Ubiquinone-8 + 0.0030965 Riboflavin + RNA transcription + 0.17946 L-serine + 0.0030965 Siroheme + 0.0030965 sulfate + 0.0030965 Spermidine + 0.0030965 5,6,7,8-Tetrahydrofolate + 0.0030965 Thiamine diphosphate + 0.21107 L-threonine + 0.047202 L-tryptophan + 0.12068 L-tyrosine + 0.025011 Undecaprenyl diphosphate + 0.090832 UTP + 0.35223 L-valine + 0.0030965 Zinc -> 0.025011 Peptidoglycan polymer (n-1 subunits) + 40 ADP + 0.0030965 apoprotein + Produced biomass + 0.0030965 Cobinamide + 0.0030965 5,6-Dimethylbenzimidazole + 40 proton + 39.9969 hydrogenphosphate + 0.4846 Diphosphate  (cytosol)

6. Dimethyl sulfoxide reductase (Menaquinol 8)
   Dimethyl sulfoxide + Menaquinol 8 -> Dimethyl sulfide + Water + Menaquinone 8  (cytosol)
   Genes: (502558.6.peg.647 or 502558.6.peg.2226 or 502558.6.peg.2353 or 502558.6.peg.2409 or 502558.6.peg.949 or 502558.6.peg.1544 or 502558.6.peg.2348 or 502558.6.peg.2410 or 502558.6.peg.2296) and (502558.6.peg.2349 or 502558.6.peg.2227 or 502558.6.peg.2408 or 502558.6.peg.948 or 502558.6.peg.1769 or 502558.6.peg.761 or 502558.6.peg.1642 or 502558.6.peg.646 or 502558.6.peg.533) and (502558.6.peg.2166 or 502558.6.peg.1244 or 502558.6.peg.2347 or 502558.6.peg.2520 or 502558.6.peg.2411)

7. Dimethyl sulfoxide reductase (Demethylmenaquinol 8)
   2-Demethylmenaquinol 8 + Dimethyl sulfoxide -> 2-Demethylmenaquinone 8 + Dimethyl sulfide + Water  (cytosol)
   Genes: (502558.6.peg.647 or 502558.6.peg.2226 or 502558.6.peg.2353 or 502558.6.peg.2409 or 502558.6.peg.949 or 502558.6.peg.1544 or 502558.6.peg.2348 or 502558.6.peg.2410 or 502558.6.peg.2296) and (502558.6.peg.2349 or 502558.6.peg.2227 or 502558.6.peg.2408 or 502558.6.peg.948 or 502558.6.peg.1769 or 502558.6.peg.761 or 502558.6.peg.1642 or 502558.6.peg.646 or 502558.6.peg.533) and (502558.6.peg.2166 or 502558.6.peg.1244 or 502558.6.peg.2347 or 502558.6.peg.2520 or 502558.6.peg.2411)

8. hydrogenase (ubiquinone-8: 2 protons)
   Hydrogen [cytosol] + 2 proton [cytosol] + Ubiquinone-8 [cytosol] -> 2 proton [extracellular space] + Ubiquinol-8 [cytosol]
   Genes: 502558.6.peg.322

9. Cytochrome c nitrite reductase
   6 Ferricytochrome c + 2 Water + Ammonium <-> 6 Ferrocytochrome C + 8 proton + Nitrite  (cytosol)
   Genes: 502558.6.peg.171

10. Trimethylamine N-oxide reductase (menaquinol 8)
   proton + Menaquinol 8 + Trimethylamine N-oxide -> Water + Menaquinone 8 + trimethylamine  (cytosol)
   Genes: (502558.6.peg.647 or 502558.6.peg.2226 or 502558.6.peg.2353 or 502558.6.peg.2409 or 502558.6.peg.949 or 502558.6.peg.1544 or 502558.6.peg.2348 or 502558.6.peg.2410 or 502558.6.peg.2296) and (502558.6.peg.2349 or 502558.6.peg.2227 or 502558.6.peg.2408 or 502558.6.peg.948 or 502558.6.peg.1769 or 502558.6.peg.761 or 502558.6.peg.1642 or 502558.6.peg.646 or 502558.6.peg.533) and (502558.6.peg.2166 or 502558.6.peg.1244 or 502558.6.peg.2347 or 502558.6.peg.2520 or 502558.6.peg.2411)

11. Trimethylamine N-oxide reductase (demethylmenaquinol 8)
   2-Demethylmenaquinol 8 + proton + Trimethylamine N-oxide -> 2-Demethylmenaquinone 8 + Water + trimethylamine  (cytosol)
   Genes: (502558.6.peg.647 or 502558.6.peg.2226 or 502558.6.peg.2353 or 502558.6.peg.2409 or 502558.6.peg.949 or 502558.6.peg.1544 or 502558.6.peg.2348 or 502558.6.peg.2410 or 502558.6.peg.2296) and (502558.6.peg.2349 or 502558.6.peg.2227 or 502558.6.peg.2408 or 502558.6.peg.948 or 502558.6.peg.1769 or 502558.6.peg.761 or 502558.6.peg.1642 or 502558.6.peg.646 or 502558.6.peg.533) and (502558.6.peg.2166 or 502558.6.peg.1244 or 502558.6.peg.2347 or 502558.6.peg.2520 or 502558.6.peg.2411)

12. Trimethylamine-N-oxide reductase (2-demethylmenaquinone)
   2-Demethylmenaquinol 8 [cytosol] + proton [extracellular space] + Trimethylamine N-oxide [extracellular space] -> 2-Demethylmenaquinone 8 [cytosol] + Water [extracellular space] + trimethylamine [extracellular space]